S78_minglc_871_04-11-2021 (andreas-wagner-uzh/community-assembly-2022): Transport (part 2 of 3)
Organism: an organism or community that the file does not name
775 reactions.
The model file names no subsystems; reactions are grouped by the subsystem or pathway that their identifiers have in BiGG, VMH, KEGG or MetaCyc, so a group may be only a fragment of its pathway.

reaction | equation | compartment | EC | gene rule | PMID
ijo1366_T_ECOLI_1924_L_LACtex | lac-L [extracellular space] <=> lac-L [periplasm] | several | - | - | -
ijo1366_T_ECOLI_1851_L_LACt2rpp | H+ [periplasm] + lac-L [periplasm] <=> H+ [cytosol] + lac-L [cytosol] | several | - | - | -
ijo1366_T_ECOLI_1744_FECRMtonex | H+ [periplasm] + fecrm [extracellular space] => H+ [cytosol] + fecrm [periplasm] | several | - | - | -
ijo1366_T_ECOLI_1556_FECRMabcpp | H2O [cytosol] + ATP [cytosol] + fecrm [periplasm] => ADP [cytosol] + Phosphate [cytosol] + H+ [cytosol] + fecrm [cytosol] | several | - | - | -
ijo1366_T_ECOLI_1505_ARBTNtpp | H+ [periplasm] + Aerobactin minus Fe3 [cytosol] => H+ [cytosol] + arbtn [periplasm] | several | - | - | -
ijo1366_T_ECOLI_1506_ARBTNtex | H+ [periplasm] + arbtn [periplasm] => H+ [cytosol] + arbtn [extracellular space] | several | - | - | -
ijo1366_T_ECOLI_1769_G3PEtex | g3pe [extracellular space] <=> Glycerophosphoethanolamine [periplasm] | several | - | - | -
ijo1366_T_ECOLI_1560_G3PEabcpp | H2O [cytosol] + ATP [cytosol] + Glycerophosphoethanolamine [periplasm] => ADP [cytosol] + Phosphate [cytosol] + H+ [cytosol] + g3pe [cytosol] | several | - | - | -
ijo1366_T_ECOLI_2012_PPTtex | ppt [extracellular space] <=> ppt [periplasm] | several | - | - | -
ijo1366_T_ECOLI_2073_XYLUtex | xylu-L [extracellular space] <=> xylu-L [periplasm] | several | - | - | -
ijo1366_T_ECOLI_1895_XYLUt2pp | H+ [periplasm] + xylu-L [periplasm] => H+ [cytosol] + xylu-L [cytosol] | several | - | - | -
ijo1366_T_ECOLI_1754_FRUtex | fru [extracellular space] <=> fru [periplasm] | several | - | - | -
ijo1366_T_ECOLI_1755_FRUptspp | Phosphoenolpyruvate [cytosol] + fru [periplasm] => Pyruvate [cytosol] + f1p [cytosol] | several | - | - | -
ijo1366_T_ECOLI_1756_FRUpts2pp | Phosphoenolpyruvate [cytosol] + fru [periplasm] => Pyruvate [cytosol] + D-fructose-6-phosphate [cytosol] | several | - | - | -
ijo1366_T_ECOLI_1721_FEENTERtpp | H+ [periplasm] + Enterochelin [cytosol] => H+ [cytosol] + enter [periplasm] | several | - | - | -
ijo1366_T_ECOLI_1722_FEENTERtex | H+ [periplasm] + enter [periplasm] => H+ [cytosol] + enter [extracellular space] | several | - | - | -
ijo1366_T_ECOLI_1621_PGP160abcpp | H2O [cytosol] + ATP [cytosol] + Phosphatidylglycerophosphate (dihexadecanoyl, n-C16:0) [cytosol] => ADP [cytosol] + Phosphate [cytosol] + H+ [cytosol] + pgp160 [periplasm] | several | - | - | -
ijo1366_T_ECOLI_1897_H2tex | h2 [extracellular space] <=> h2 [periplasm] | several | - | - | -
ijo1366_T_ECOLI_1898_H2tpp | h2 [periplasm] <=> H2 [cytosol] | several | - | - | -
ijo1366_ECOLI_1421_HYD3pp_nottransport | 2 H+ [cytosol] + H2 [cytosol] + 2dmmq8 [cytosol] => 2-Demethylmenaquinol 8 [cytosol] + 2 H+ [periplasm] | several | - | - | -
ijo1366_ECOLI_1424_TMAOR2pp_nottransport | 2-Demethylmenaquinol 8 [cytosol] + H+ [periplasm] + tmao [periplasm] => H2O [periplasm] + tma [periplasm] + 2dmmq8 [cytosol] | several | - | - | -
ijo1366_ECOLI_1422_NADH18pp_nottransport | NADH [cytosol] + 4 H+ [cytosol] + 2dmmq8 [cytosol] => 2-Demethylmenaquinol 8 [cytosol] + NAD [cytosol] + 3 H+ [periplasm] | several | - | - | -
ijo1366_ECOLI_1423_DMSOR2pp_nottransport | 2-Demethylmenaquinol 8 [cytosol] + DMSO [periplasm] => H2O [periplasm] + Methyl sulfide [periplasm] + 2dmmq8 [cytosol] | several | - | - | -
ijo1366_T_ECOLI_1986_NO3tex | no3 [extracellular space] <=> Nitrate [periplasm] | several | - | - | -
ijo1366_T_ECOLI_2041_THYMtex | thym [extracellular space] <=> thym [periplasm] | several | - | - | -
ijo1366_ECOLI_1580_LIPAabcpp_nottransport | H2O [cytosol] + ATP [cytosol] + lipa [cytosol] => ADP [cytosol] + Phosphate [cytosol] + H+ [cytosol] + lipa [periplasm] | several | - | - | -
ECOLI_1932_LIPAtex_nottransport | lipa [periplasm] => lipa [extracellular space] | several | - | - | -
Lipid A transport via ABC system (periplasm to extracellular) | H2O [cytosol] + ATP [cytosol] + lipa [periplasm] => ADP [cytosol] + Phosphate [cytosol] + H+ [cytosol] + lipa [extracellular space] | several | - | - | -
ijo1366_T_ECOLI_1728_F6Ptex | f6p [extracellular space] <=> f6p [periplasm] | several | - | - | -
ijo1366_T_ECOLI_1729_F6Pt6_2pp | 2 Phosphate [cytosol] + f6p [periplasm] => 2 Phosphate [periplasm] + D-fructose-6-phosphate [cytosol] | several | - | - | -
ijo1366_T_ECOLI_1609_PE180abcpp | H2O [cytosol] + ATP [cytosol] + Phosphatidylethanolamine (dioctadecanoyl, n-C18:0) [cytosol] => ADP [cytosol] + Phosphate [cytosol] + H+ [cytosol] + pe180 [periplasm] | several | - | - | -
ijo1366_ECOLI_1474_ATPS4rpp_nottransport | ADP [cytosol] + Phosphate [cytosol] + 4 H+ [periplasm] <=> H2O [cytosol] + ATP [cytosol] + 3 H+ [cytosol] | several | - | - | -
ijo1366_T_ECOLI_1914_ILEtex | ile-L [extracellular space] <=> ile-L [periplasm] | several | - | - | -
ijo1366_T_ECOLI_1844_ILEt2rpp | H+ [periplasm] + ile-L [periplasm] <=> H+ [cytosol] + L-Isoleucine [cytosol] | several | - | - | -
ijo1366_T_ECOLI_1574_ILEabcpp | H2O [cytosol] + ATP [cytosol] + ile-L [periplasm] => ADP [cytosol] + Phosphate [cytosol] + H+ [cytosol] + L-Isoleucine [cytosol] | several | - | - | -
ijo1366_T_ECOLI_1954_MG2tex | mg2 [extracellular space] <=> mg2 [periplasm] | several | - | - | -
ijo1366_T_ECOLI_1362_MG2t3_2pp | 2 H+ [cytosol] + mg2 [periplasm] <=> 2 H+ [periplasm] + Mg [cytosol] | several | - | - | -
ijo1366_T_ECOLI_1955_MG2tpp | mg2 [periplasm] => Mg [cytosol] | several | - | - | -
ijo1366_T_ECOLI_1591_MG2uabcpp | H2O [cytosol] + ATP [cytosol] + mg2 [periplasm] => ADP [cytosol] + Phosphate [cytosol] + H+ [cytosol] + Mg [cytosol] | several | - | - | -
ijo1366_T_ECOLI_1654_CGLYtex | cgly [extracellular space] <=> cgly [periplasm] | several | - | - | -
ijo1366_T_ECOLI_1527_CGLYabcpp | H2O [cytosol] + ATP [cytosol] + cgly [periplasm] => ADP [cytosol] + Phosphate [cytosol] + H+ [cytosol] + cgly [cytosol] | several | - | - | -
ijo1366_T_ECOLI_1916_INDOLEtex | indole [extracellular space] <=> indole [periplasm] | several | - | - | -
ijo1366_T_ECOLI_1845_INDOLEt2rpp | H+ [periplasm] + indole [periplasm] <=> H+ [cytosol] + indole [cytosol] | several | - | - | -
ijo1366_T_ECOLI_1837_INDOLEt2pp | H+ [cytosol] + indole [cytosol] => H+ [periplasm] + indole [periplasm] | several | - | - | -
ijo1366_T_ECOLI_1469_ADNtex | adn [extracellular space] <=> adn [periplasm] | several | - | - | -
ijo1366_T_ECOLI_1471_ADNt2rpp | H+ [periplasm] + adn [periplasm] <=> H+ [cytosol] + adn [cytosol] | several | - | - | -
ijo1366_T_ECOLI_1470_ADNt2pp | H+ [periplasm] + adn [periplasm] => H+ [cytosol] + adn [cytosol] | several | - | - | -
ijo1366_T_ECOLI_1384_12DGR160tipp | 12dgr160 [periplasm] => 1,2-Diacyl-sn-glycerol (dihexadecanoyl, n-C16:0) [cytosol] | several | - | - | -
ijo1366_T_ECOLI_1991_O2tpp | O2 [periplasm] <=> O2 [cytosol] | several | - | - | -
ijo1366_T_ECOLI_1966_N2Otex | n2o [extracellular space] <=> n2o [periplasm] | several | - | - | -
ijo1366_T_ECOLI_1967_N2Otpp | n2o [periplasm] <=> n2o [cytosol] | several | - | - | -
ijo1366_T_ECOLI_1934_LYXtex | lyx-L [extracellular space] <=> lyx-L [periplasm] | several | - | - | -
ijo1366_T_ECOLI_1857_LYXt2pp | H+ [periplasm] + lyx-L [periplasm] => H+ [cytosol] + lyx-L [cytosol] | several | - | - | -
ijo1366_T_ECOLI_1435_HCINNMtex | 3hcinnm [extracellular space] <=> 3hcinnm [periplasm] | several | - | - | -
ijo1366_T_ECOLI_1436_HCINNMt2rpp | 3hcinnm [periplasm] + H+ [periplasm] <=> 3-hydroxycinnamic acid [cytosol] + H+ [cytosol] | several | - | - | -
ijo1366_T_ECOLI_1466_ACSERtex | acser [extracellular space] <=> acser [periplasm] | several | - | - | -
ijo1366_T_ECOLI_1443_4HOXPACDtex | 4hoxpacd [extracellular space] <=> 4hoxpacd [periplasm] | several | - | - | -
ijo1366_T_ECOLI_1429_2AGPA141tipp | 2tdec7eg3p [periplasm] => 2-tetradec-7-enoyl-sn-glycerol 3-phosphate [cytosol] | several | - | - | -
ijo1366_T_ECOLI_1417_2AGPG181tipp | 2agpg181 [periplasm] => 2-Acyl-sn-glycero-3-phosphoglycerol (n-C18:1) [cytosol] | several | - | - | -
ijo1366_T_ECOLI_1660_CMPtex | cmp [extracellular space] <=> cmp [periplasm] | several | - | - | -
ijo1366_T_ECOLI_2026_SO2tex | so2 [extracellular space] <=> so2 [periplasm] | several | - | - | -
ijo1366_T_ECOLI_2027_SO2tpp | so2 [periplasm] <=> so2 [cytosol] | several | - | - | -
ijo1366_T_ECOLI_2040_THRPtex | thrp [extracellular space] <=> thrp [periplasm] | several | - | - | -
ijo1366_T_ECOLI_1759_FRUURtex | fruur [extracellular space] <=> fruur [periplasm] | several | - | - | -
ijo1366_T_ECOLI_1760_FRUURt2rpp | H+ [periplasm] + fruur [periplasm] <=> H+ [cytosol] + fruur [cytosol] | several | - | - | -
ijo1366_T_ECOLI_2053_TYRPtex | tyrp [extracellular space] <=> tyrp [periplasm] | several | - | - | -
ijo1366_T_ECOLI_1599_PA141abcpp | H2O [cytosol] + ATP [cytosol] + 1,2-ditetradec-7-enoyl-sn-glycerol 3-phosphate [cytosol] => ADP [cytosol] + Phosphate [cytosol] + H+ [cytosol] + pa141 [periplasm] | several | - | - | -
ijo1366_T_ECOLI_2035_TARTRtex | tartr-L [extracellular space] <=> tartr-L [periplasm] | several | - | - | -
ijo1366_T_ECOLI_1577_K2L4Aabcpp | H2O [cytosol] + ATP [cytosol] + kdo2lipid4 [cytosol] => ADP [cytosol] + Phosphate [cytosol] + H+ [cytosol] + kdo2lipid4 [periplasm] | several | - | - | -
T_ECOLI_1922_K2L4Atex | kdo2lipid4 [periplasm] => kdo2-lipid iva [extracellular space] | several | - | - | -
KDO(2)-lipid IV A transport via ABC system (periplasm to extracellular) | H2O [cytosol] + ATP [cytosol] + kdo2lipid4 [periplasm] => ADP [cytosol] + Phosphate [cytosol] + H+ [cytosol] + kdo2-lipid iva [extracellular space] | several | - | - | -
ijo1366_T_ECOLI_1705_DINStex | din [extracellular space] <=> din [periplasm] | several | - | - | -
ijo1366_T_ECOLI_1706_DINSt2pp | H+ [periplasm] + din [periplasm] => H+ [cytosol] + Deoxyinosine [cytosol] | several | - | - | -
ijo1366_T_ECOLI_1427_2AGPA181tipp | 2odec11eg3p [periplasm] => 2-octadec-11-enoyl-sn-glycerol 3-phosphate [cytosol] | several | - | - | -
ijo1366_T_ECOLI_1964_MSO3tex | mso3 [extracellular space] <=> mso3 [periplasm] | several | - | - | -
ijo1366_T_ECOLI_1593_MSO3abcpp | H2O [cytosol] + ATP [cytosol] + mso3 [periplasm] => ADP [cytosol] + Phosphate [cytosol] + H+ [cytosol] + mso3 [cytosol] | several | - | - | -
ijo1366_T_ECOLI_1430_2AGPA140tipp | 2tdecg3p [periplasm] => 2-tetradecanoyl-sn-glycerol 3-phosphate [cytosol] | several | - | - | -
ijo1366_T_ECOLI_1925_3PEPTtex | LalaDgluMdap [extracellular space] <=> LalaDgluMdap [periplasm] | several | - | - | -
ijo1366_ECOLI_1926_3PEPTabcpp_nottransport | H2O [cytosol] + ATP [cytosol] + LalaDgluMdap [periplasm] => ADP [cytosol] + Phosphate [cytosol] + H+ [cytosol] + L-alanine-D-glutamate-meso-2,6-diaminoheptanedioate [cytosol] | several | - | - | -
ijo1366_T_ECOLI_1781_GALCTNtex | galctn-D [extracellular space] <=> galctn-D [periplasm] | several | - | - | -
ijo1366_T_ECOLI_1782_GALCTNt2pp | H+ [periplasm] + galctn-D [periplasm] => H+ [cytosol] + galctn-D [cytosol] | several | - | - | -
ijo1366_T_ECOLI_1700_DGSNtex | dgsn [extracellular space] <=> Deoxyguanosine [periplasm] | several | - | - | -
ijo1366_T_ECOLI_1701_DGSNt2pp | H+ [periplasm] + Deoxyguanosine [periplasm] => H+ [cytosol] + Deoxyguanosine [cytosol] | several | - | - | -
ijo1366_T_ECOLI_1906_HDCEAtexi | hdcea [extracellular space] => hdcea [periplasm] | several | - | - | -
ijo1366_ECOLI_1532_FACOAL161t2pp_nottransport | ATP [cytosol] + CoA [cytosol] + H+ [periplasm] + hdcea [periplasm] => PPi [cytosol] + AMP [cytosol] + H+ [cytosol] + Hexadecenoyl-CoA (n-C16:1CoA) [cytosol] | several | - | - | -
ijo1366_T_ECOLI_1418_2AGPA120tipp | 2ddecg3p [periplasm] => 2-dodecanoyl-sn-glycerol 3-phosphate [cytosol] | several | - | - | -
ijo1366_T_ECOLI_1838_Htex | h [extracellular space] <=> H+ [periplasm] | several | - | - | -
ijo1366_T_ECOLI_1416_2AGPG180tipp | 2agpg180 [periplasm] => 2-Acyl-sn-glycero-3-phosphoglycerol (n-C18:0) [cytosol] | several | - | - | -
ijo1366_T_ECOLI_1901_H2Otpp | H2O [periplasm] <=> H2O [cytosol] | several | - | - | -
T_ECOLI_1374_MPTG | 2 uaagmda [cytosol] => 2 H+ [cytosol] + 2 C03543 [cytosol] + murein5p5p [periplasm] | several | - | - | -
ECOLI_1965_MPTG2_nottransport | uaagmda [cytosol] + murein5p5p [periplasm] => H+ [cytosol] + C03543 [cytosol] + murein5p5p5p [periplasm] | several | - | - | -
Murein polymerizing transglycosylase 2 (three linked units) | uaagmda [cytosol] + murein5p5p [periplasm] => H+ [cytosol] + udcpdp [cytosol] + murein5p5p5p [periplasm] | several | - | - | -
ijo1366_T_ECOLI_1802_GLCRtex | glcr [extracellular space] <=> glcr [periplasm] | several | - | - | -
ijo1366_T_ECOLI_1803_GLCRt2rpp | H+ [periplasm] + glcr [periplasm] <=> H+ [cytosol] + glcr [cytosol] | several | - | - | -
ijo1366_T_ECOLI_1472_ADOCBLtonex | H+ [periplasm] + adocbl [extracellular space] => H+ [cytosol] + adocbl [periplasm] | several | - | - | -
ijo1366_T_ECOLI_1473_ADOCBLabcpp | H2O [cytosol] + ATP [cytosol] + adocbl [periplasm] => ADP [cytosol] + Phosphate [cytosol] + H+ [cytosol] + adocbl [cytosol] | several | - | - | -
ijo1366_T_ECOLI_1385_12DGR161tipp | 12dgr161 [periplasm] => 1,2-Diacyl-sn-glycerol (dihexadec-9-enoyl, n-C16:1) [cytosol] | several | - | - | -
ECOLI_1719_ECA4COLIPAtex_nottransport | eca4colipa [periplasm] => eca4colipa [extracellular space] | several | - | - | -
ijo1366_T_ECOLI_1610_PE181abcpp | H2O [cytosol] + ATP [cytosol] + Phosphatidylethanolamine (dioctadec-11-enoyl, n-C18:1) [cytosol] => ADP [cytosol] + Phosphate [cytosol] + H+ [cytosol] + pe181 [periplasm] | several | - | - | -
ijo1366_T_ECOLI_2017_PTRCtex | ptrc [extracellular space] <=> ptrc [periplasm] | several | - | - | -
ijo1366_T_ECOLI_1629_PTRCabcpp | H2O [cytosol] + ATP [cytosol] + ptrc [periplasm] => ADP [cytosol] + Phosphate [cytosol] + H+ [cytosol] + Putrescine [cytosol] | several | - | - | -
ijo1366_T_ECOLI_1873_PTRCt2pp | H+ [periplasm] + ptrc [periplasm] => H+ [cytosol] + Putrescine [cytosol] | several | - | - | -
ijo1366_T_ECOLI_1428_2AGPA180tipp | 2odecg3p [periplasm] => 2-octadecanoyl-sn-glycerol 3-phosphate [cytosol] | several | - | - | -
ijo1366_T_ECOLI_1618_PGP120abcpp | H2O [cytosol] + ATP [cytosol] + Phosphatidylglycerophosphate (didodecanoyl, n-C12:0) [cytosol] => ADP [cytosol] + Phosphate [cytosol] + H+ [cytosol] + pgp120 [periplasm] | several | - | - | -
ijo1366_T_ECOLI_1439_3UMPtex | 3ump [extracellular space] <=> 3ump [periplasm] | several | - | - | -
ijo1366_T_ECOLI_1820_GLYCtpp | glyc [cytosol] <=> glyc [periplasm] | several | - | - | -
ijo1366_T_ECOLI_1821_GLYCtex | glyc [extracellular space] <=> glyc [periplasm] | several | - | - | -
ijo1366_T_ECOLI_1900_H2Otex | h2o [extracellular space] <=> H2O [periplasm] | several | - | - | -
ijo1366_T_ECOLI_1382_12DGR140tipp | 12dgr140 [periplasm] => 1,2-Diacyl-sn-glycerol (ditetradecanoyl, n-C14:0) [cytosol] | several | - | - | -
ijo1366_T_ECOLI_1745_FEENTERtonex | H+ [periplasm] + feenter [extracellular space] => H+ [cytosol] + feenter [periplasm] | several | - | - | -
ijo1366_T_ECOLI_1557_FEENTERabcpp | H2O [cytosol] + ATP [cytosol] + feenter [periplasm] => ADP [cytosol] + Phosphate [cytosol] + H+ [cytosol] + feenter [cytosol] | several | - | - | -
T_ECOLI_1742_FECRMUtpp | H+ [periplasm] + fecrm-un [cytosol] => H+ [cytosol] + fecrm-un [periplasm] | several | - | - | -
T_ECOLI_1743_FECRMUtex | H+ [periplasm] + fecrm-un [periplasm] => H+ [cytosol] + fecrm-un [extracellular space] | several | - | - | -
Ferrichrome (minus Fe) secretion (to extracellular) | H+ [periplasm] + fecrm-un [periplasm] => H+ [cytosol] + fecrm-un [extracellular space] | several | - | - | -
ijo1366_T_ECOLI_2066_URItex | uri [extracellular space] <=> uri [periplasm] | several | - | - | -
ijo1366_T_ECOLI_1889_URIt2pp | H+ [periplasm] + uri [periplasm] => H+ [cytosol] + uri [cytosol] | several | - | - | -
ijo1366_T_ECOLI_1890_URIt2rpp | H+ [periplasm] + uri [periplasm] <=> H+ [cytosol] + uri [cytosol] | several | - | - | -
ijo1366_T_ECOLI_1407_2AGPE160tipp | 2agpe160 [periplasm] => 2-Acyl-sn-glycero-3-phosphoethanolamine (n-C16:0) [cytosol] | several | - | - | -
ijo1366_T_ECOLI_1675_CSNtex | csn [extracellular space] <=> csn [periplasm] | several | - | - | -
ijo1366_T_ECOLI_1676_CSNt2pp | H+ [periplasm] + csn [periplasm] => H+ [cytosol] + csn [cytosol] | several | - | - | -
ijo1366_T_ECOLI_1778_GAL1Ptex | gal1p [extracellular space] <=> gal1p [periplasm] | several | - | - | -
ijo1366_T_ECOLI_1937_MALTtexi | malt [extracellular space] => Maltose [periplasm] | several | - | - | -
ijo1366_T_ECOLI_1582_MALTabcpp | H2O [cytosol] + ATP [cytosol] + Maltose [periplasm] => ADP [cytosol] + Phosphate [cytosol] + H+ [cytosol] + Maltose [cytosol] | several | - | - | -
ijo1366_T_ECOLI_1691_DADNtex | dad-2 [extracellular space] <=> dad-2 [periplasm] | several | - | - | -
ijo1366_T_ECOLI_1692_DADNt2pp | H+ [periplasm] + dad-2 [periplasm] => H+ [cytosol] + dad-2 [cytosol] | several | - | - | -
ijo1366_T_ECOLI_2025_SKMtex | skm [extracellular space] <=> skm [periplasm] | several | - | - | -
ijo1366_T_ECOLI_1878_SKMt2pp | H+ [periplasm] + skm [periplasm] => H+ [cytosol] + skm [cytosol] | several | - | - | -
ijo1366_T_ECOLI_1608_PE161abcpp | H2O [cytosol] + ATP [cytosol] + Phosphatidylethanolamine (dihexadec-9enoyl, n-C16:1) [cytosol] => ADP [cytosol] + Phosphate [cytosol] + H+ [cytosol] + pe161 [periplasm] | several | - | - | -
ijo1366_T_ECOLI_1702_DHAtex | dha [extracellular space] <=> dha [periplasm] | several | - | - | -
ijo1366_T_ECOLI_1703_DHAtpp | dha [periplasm] <=> dha [cytosol] | several | - | - | -
ijo1366_T_ECOLI_1913_IDONtex | idon-L [extracellular space] <=> idon-L [periplasm] | several | - | - | -
ijo1366_T_ECOLI_1843_IDONt2rpp | H+ [periplasm] + idon-L [periplasm] <=> H+ [cytosol] + idon-L [cytosol] | several | - | - | -
ijo1366_T_ECOLI_1704_DIMPtex | dimp [extracellular space] <=> dimp [periplasm] | several | - | - | -
ijo1366_T_ECOLI_1950_METDtex | met-D [extracellular space] <=> met-D [periplasm] | several | - | - | -
ijo1366_T_ECOLI_1587_METDabcpp | H2O [cytosol] + ATP [cytosol] + met-D [periplasm] => ADP [cytosol] + Phosphate [cytosol] + H+ [cytosol] + met-D [cytosol] | several | - | - | -
ijo1366_ECOLI_2060_ULA4Ntppi_nottransport | Undecaprenyl phosphate-4-amino-4-deoxy-L-arabinose [cytosol] => uLa4n [periplasm] | several | - | - | -
ijo1366_T_ECOLI_2044_TMAOtex | tmao [extracellular space] <=> tmao [periplasm] | several | - | - | -
ijo1366_T_ECOLI_1977_NH4tpp | nh4 [periplasm] <=> NH3 [cytosol] | several | - | - | -
ijo1366_T_ECOLI_1511_ASCBtex | ascb-L [extracellular space] <=> ascb-L [periplasm] | several | - | - | -
ijo1366_T_ECOLI_1512_ASCBptspp | ascb-L [periplasm] + Phosphoenolpyruvate [cytosol] => Pyruvate [cytosol] + L-ascorbate-6-phosphate [cytosol] | several | - | - | -
ijo1366_T_ECOLI_1415_2AGPG161tipp | 2agpg161 [periplasm] => 2-Acyl-sn-glycero-3-phosphoglycerol (n-C16:1) [cytosol] | several | - | - | -
ijo1366_T_ECOLI_2029_SO4tex | so4 [extracellular space] <=> so4 [periplasm] | several | - | - | -
ijo1366_T_ECOLI_1631_SULabcpp | H2O [cytosol] + ATP [cytosol] + so4 [periplasm] => ADP [cytosol] + Phosphate [cytosol] + Sulfate [cytosol] + H+ [cytosol] | several | - | - | -
Sulfate transport in via proton symport (periplasm to cytoplasm) | so4 [periplasm] + H+ [periplasm] => Sulfate [cytosol] + H+ [cytosol] | several | - | - | -
ijo1366_T_ECOLI_2056_UDPACGALtex | udpacgal [extracellular space] <=> udpacgal [periplasm] | several | - | - | -
ijo1366_T_ECOLI_1994_OCDCEAtexi | ocdcea [extracellular space] => ocdcea [periplasm] | several | - | - | -
ijo1366_ECOLI_1535_FACOAL181t2pp_nottransport | ATP [cytosol] + CoA [cytosol] + H+ [periplasm] + ocdcea [periplasm] => PPi [cytosol] + AMP [cytosol] + H+ [cytosol] + Octadecenoyl-CoA (n-C18:1CoA) [cytosol] | several | - | - | -
ijo1366_T_ECOLI_1794_GDPtex | gdp [extracellular space] <=> gdp [periplasm] | several | - | - | -
ijo1366_ECOLI_1540_COLIPAabcpp_nottransport | H2O [cytosol] + ATP [cytosol] + Core oligosaccharide lipid A [cytosol] => ADP [cytosol] + Phosphate [cytosol] + H+ [cytosol] + colipa [periplasm] | several | - | - | -
ECOLI_1666_COLIPAtex_nottransport | colipa [periplasm] => colipa [extracellular space] | several | - | - | -
Core oligosaccharide lipid A transport via ABC system (periplasm to extracellular) | H2O [cytosol] + ATP [cytosol] + colipa [periplasm] => ADP [cytosol] + Phosphate [cytosol] + H+ [cytosol] + colipa [extracellular space] | several | - | - | -
ijo1366_T_ECOLI_1933_LYStex | lys-L [extracellular space] <=> lys-L [periplasm] | several | - | - | -
ijo1366_T_ECOLI_1856_LYSt2pp | lys-L [periplasm] + H+ [periplasm] => L-Lysine [cytosol] + H+ [cytosol] | several | - | - | -
ijo1366_T_ECOLI_1855_LYSt3pp | L-Lysine [cytosol] + H+ [periplasm] => lys-L [periplasm] + H+ [cytosol] | several | - | - | -
ijo1366_T_ECOLI_1394_CADVtpp | lys-L [periplasm] + H+ [periplasm] + 15dap [cytosol] => L-Lysine [cytosol] + H+ [cytosol] + 15dap [periplasm] | several | - | - | -
ijo1366_T_ECOLI_1395_DAPtex | 15dap [extracellular space] <=> 15dap [periplasm] | several | - | - | -
ijo1366_T_ECOLI_1581_LYSabcpp | H2O [cytosol] + ATP [cytosol] + lys-L [periplasm] => ADP [cytosol] + Phosphate [cytosol] + L-Lysine [cytosol] + H+ [cytosol] | several | - | - | -
ijo1366_T_ECOLI_1397_23CCMPtex | 23ccmp [extracellular space] <=> 23ccmp [periplasm] | several | - | - | -
ijo1366_T_ECOLI_1708_DMSOtex | dmso [extracellular space] <=> DMSO [periplasm] | several | - | - | -
ijo1366_T_ECOLI_1513_ASNtex | asn-L [extracellular space] <=> asn-L [periplasm] | several | - | - | -
ijo1366_T_ECOLI_1514_ASNabcpp | H2O [cytosol] + ATP [cytosol] + asn-L [periplasm] => ADP [cytosol] + Phosphate [cytosol] + H+ [cytosol] + L-Asparagine [cytosol] | several | - | - | -
ijo1366_T_ECOLI_1515_ASNt2rpp | H+ [periplasm] + asn-L [periplasm] <=> H+ [cytosol] + L-Asparagine [cytosol] | several | - | - | -
ijo1366_T_ECOLI_1833_GTPtex | gtp [extracellular space] <=> gtp [periplasm] | several | - | - | -
ijo1366_T_ECOLI_1710_DOPAtex | dopa [extracellular space] <=> dopa [periplasm] | several | - | - | -
ijo1366_T_ECOLI_1796_GLCtex | glc-D [extracellular space] <=> glc-D [periplasm] | several | - | - | -
ijo1366_T_ECOLI_1797_GLCt2pp | glc-D [periplasm] + H+ [periplasm] => D-Glucose [cytosol] + H+ [cytosol] | several | - | - | -
ijo1366_T_ECOLI_1799_GLCptspp | glc-D [periplasm] + Phosphoenolpyruvate [cytosol] => Pyruvate [cytosol] + D-glucose-6-phosphate [cytosol] | several | - | - | -
ijo1366_T_ECOLI_1565_GLCabcpp | H2O [cytosol] + ATP [cytosol] + glc-D [periplasm] => ADP [cytosol] + Phosphate [cytosol] + D-Glucose [cytosol] + H+ [cytosol] | several | - | - | -
ijo1366_T_ECOLI_1396_23CAMPtex | 23camp [extracellular space] <=> 23camp [periplasm] | several | - | - | -
ijo1366_T_ECOLI_1822_GLYC2Ptex | glyc2p [extracellular space] <=> glyc2p [periplasm] | several | - | - | -
Sn-Glycerol 2-phosphate transport via ABC system (periplasm) | H2O [cytosol] + ATP [cytosol] + glyc2p [periplasm] => ADP [cytosol] + Phosphate [cytosol] + H+ [cytosol] + Glycerol 2-phosphate; C02979 [cytosol] | several | - | - | -
ijo1366_T_ECOLI_1434_3GMPtex | 3gmp [extracellular space] <=> 3gmp [periplasm] | several | - | - | -
ijo1366_T_ECOLI_1664_COBALT2tex | cobalt2 [extracellular space] <=> cobalt2 [periplasm] | several | - | - | -
ijo1366_T_ECOLI_1665_COBALT2tpp | cobalt2 [periplasm] => Co2+ [cytosol] | several | - | - | -
ijo1366_T_ECOLI_1539_COBALT2abcpp | H2O [cytosol] + ATP [cytosol] + Co2+ [cytosol] => ADP [cytosol] + Phosphate [cytosol] + H+ [cytosol] + cobalt2 [periplasm] | several | - | - | -
ijo1366_T_ECOLI_1663_COBALT2t3pp | H+ [periplasm] + Co2+ [cytosol] => H+ [cytosol] + cobalt2 [periplasm] | several | - | - | -
ijo1366_T_ECOLI_1381_12DGR120tipp | 12dgr120 [periplasm] => 1,2-Diacyl-sn-glycerol (didodecanoyl, n-C12:0) [cytosol] | several | - | - | -
ijo1366_T_ECOLI_1807_GLNtex | gln-L [extracellular space] <=> gln-L [periplasm] | several | - | - | -
ijo1366_T_ECOLI_1566_GLNabcpp | H2O [cytosol] + ATP [cytosol] + gln-L [periplasm] => ADP [cytosol] + Phosphate [cytosol] + L-Glutamine [cytosol] + H+ [cytosol] | several | - | - | -
ijo1366_T_ECOLI_1402_26DAHtex | 26dap-M [extracellular space] <=> 26dap-M [periplasm] | several | - | - | -
ijo1366_T_ECOLI_1403_DAPabcpp | H2O [cytosol] + ATP [cytosol] + 26dap-M [periplasm] => ADP [cytosol] + Phosphate [cytosol] + H+ [cytosol] + 26dap-M [cytosol] | several | - | - | -
ijo1366_T_ECOLI_1619_PGP140abcpp | H2O [cytosol] + ATP [cytosol] + Phosphatidylglycerophosphate (ditetradecanoyl, n-C14:0) [cytosol] => ADP [cytosol] + Phosphate [cytosol] + H+ [cytosol] + pgp140 [periplasm] | several | - | - | -
ijo1366_ECOLI_2062_ECAtpp_nottransport | Undecaprenyl-diphospho N-acetylglucosamine-N-acetylmannosaminuronate-N-acetamido-4,6-dideoxy-D-galactose [cytosol] => unagamuf [periplasm] | several | - | - | -
ijo1366_T_ECOLI_2000_PEAMNtex | peamn [extracellular space] <=> peamn [periplasm] | several | - | - | -
ijo1366_T_ECOLI_2019_R5Ptex | r5p [extracellular space] <=> r5p [periplasm] | several | - | - | -
ijo1366_T_ECOLI_1921_Ktex | k [extracellular space] <=> k [periplasm] | several | - | - | -
ijo1366_T_ECOLI_1849_Kt2pp | H+ [periplasm] + k [periplasm] => H+ [cytosol] + K+ [cytosol] | several | - | - | -
ijo1366_T_ECOLI_1576_Kabcpp | H2O [cytosol] + ATP [cytosol] + k [periplasm] => ADP [cytosol] + Phosphate [cytosol] + H+ [cytosol] + K+ [cytosol] | several | - | - | -
ijo1366_T_ECOLI_2061_UMPtex | ump [extracellular space] <=> ump [periplasm] | several | - | - | -
ijo1366_T_ECOLI_1915_IMPtex | imp [extracellular space] <=> imp [periplasm] | several | - | - | -
ijo1366_T_ECOLI_1962_MOBDtex | mobd [extracellular space] <=> mobd [periplasm] | several | - | - | -
ijo1366_T_ECOLI_1592_MOBDabcpp | H2O [cytosol] + ATP [cytosol] + mobd [periplasm] => ADP [cytosol] + Phosphate [cytosol] + H+ [cytosol] + Molybdate [cytosol] | several | - | - | -
ijo1366_T_ECOLI_1412_2AGPG140tipp | 2agpg140 [periplasm] => 2-Acyl-sn-glycero-3-phosphoglycerol (n-C14:0) [cytosol] | several | - | - | -
ijo1366_T_ECOLI_1951_METtex | met-L [extracellular space] <=> met-L [periplasm] | several | - | - | -
ijo1366_T_ECOLI_1588_METabcpp | H2O [cytosol] + ATP [cytosol] + met-L [periplasm] => ADP [cytosol] + Phosphate [cytosol] + L-Methionine [cytosol] + H+ [cytosol] | several | - | - | -
ijo1366_T_ECOLI_2063_URAtex | ura [extracellular space] <=> ura [periplasm] | several | - | - | -
ijo1366_T_ECOLI_1888_URAt2rpp | H+ [periplasm] + ura [periplasm] <=> H+ [cytosol] + ura [cytosol] | several | - | - | -
ijo1366_T_ECOLI_1887_URAt2pp | H+ [periplasm] + ura [periplasm] => H+ [cytosol] + ura [cytosol] | several | - | - | -
ijo1366_T_ECOLI_1917_INSTtex | inost [extracellular space] <=> inost [periplasm] | several | - | - | -
T_ECOLI_1659_CLtex | Chloride [extracellular space] <=> C00115 [periplasm] | several | - | - | -
T_ECOLI_1358_CLt3_2pp | H+ [cytosol] + 2 C00115 [periplasm] => H+ [periplasm] + 2 C00115 [cytosol] | several | - | - | -
ijo1366_T_ECOLI_1432_3AMPtex | 3amp [extracellular space] <=> 3amp [periplasm] | several | - | - | -
ijo1366_T_ECOLI_1902_H2O2tex | h2o2 [extracellular space] <=> h2o2 [periplasm] | several | - | - | -
ijo1366_T_ECOLI_1388_12PPDRtex | 12ppd-R [extracellular space] <=> 12ppd-R [periplasm] | several | - | - | -
ijo1366_T_ECOLI_1389_12PPDRtpp | 12ppd-R [periplasm] <=> 12ppd-R [cytosol] | several | - | - | -
ijo1366_T_ECOLI_1613_PG141abcpp | H2O [cytosol] + ATP [cytosol] + Phosphatidylglycerol (ditetradec-7-enoyl, n-C14:1) [cytosol] => ADP [cytosol] + Phosphate [cytosol] + H+ [cytosol] + pg141 [periplasm] | several | - | - | -
ijo1366_T_ECOLI_1770_G3PGtex | g3pg [extracellular space] <=> g3pg [periplasm] | several | - | - | -
ijo1366_T_ECOLI_1561_G3PGabcpp | H2O [cytosol] + ATP [cytosol] + g3pg [periplasm] => ADP [cytosol] + Phosphate [cytosol] + H+ [cytosol] + Glycerophosphoglycerol [cytosol] | several | - | - | -
T_ECOLI_1049_DM_HMFURN | 4-hydroxy-5-methyl-3(2H)-furanone [cytosol] => 4-hydroxy-5-methyl-3(2H)-furanone [extracellular space] | several | - | - | -
ijo1366_T_ECOLI_1602_PA180abcpp | H2O [cytosol] + ATP [cytosol] + 1,2-dioctadecanoyl-sn-glycerol 3-phosphate [cytosol] => ADP [cytosol] + Phosphate [cytosol] + H+ [cytosol] + pa180 [periplasm] | several | - | - | -
ijo1366_T_ECOLI_1974_NACtex | nac [extracellular space] <=> nac [periplasm] | several | - | - | -
ijo1366_T_ECOLI_1975_NACtpp | nac [periplasm] => Niacin [cytosol] | several | - | - | -
ijo1366_T_ECOLI_2030_SPMDtex | spmd [extracellular space] <=> spmd [periplasm] | several | - | - | -
ijo1366_T_ECOLI_1632_SPMDabcpp | H2O [cytosol] + ATP [cytosol] + spmd [periplasm] => ADP [cytosol] + Phosphate [cytosol] + H+ [cytosol] + Spermidine [cytosol] | several | - | - | -
Spermidine transport out via proton antiport (periplasm) | H+ [periplasm] + Spermidine [cytosol] => H+ [cytosol] + spmd [periplasm] | several | - | - | -
ijo1366_T_ECOLI_2051_TYMtex | tym [extracellular space] <=> tym [periplasm] | several | - | - | -
ijo1366_T_ECOLI_1667_CPGNUtpp | H+ [periplasm] + cpgn-un [cytosol] => H+ [cytosol] + cpgn-un [periplasm] | several | - | - | -
ijo1366_T_ECOLI_1668_CPGNUtex | H+ [periplasm] + cpgn-un [periplasm] => H+ [cytosol] + cpgn-un [extracellular space] | several | - | - | -
ijo1366_T_ECOLI_1696_DCYTtex | dcyt [extracellular space] <=> dcyt [periplasm] | several | - | - | -
ijo1366_T_ECOLI_1697_DCYTt2pp | H+ [periplasm] + dcyt [periplasm] => H+ [cytosol] + Deoxycytidine [cytosol] | several | - | - | -
ijo1366_T_ECOLI_1383_12DGR141tipp | 12dgr141 [periplasm] => 1,2-Diacyl-sn-glycerol (ditetradec-7-enoyl, n-C14:1) [cytosol] | several | - | - | -
ijo1366_T_ECOLI_2011_PPPNtex | pppn [extracellular space] <=> Phenylpropanoate [periplasm] | several | - | - | -
ijo1366_T_ECOLI_1870_PPPNt2rpp | H+ [periplasm] + Phenylpropanoate [periplasm] <=> H+ [cytosol] + Phenylpropanoate [cytosol] | several | - | - | -
ijo1366_T_ECOLI_1791_GAMAN6Ptex | gam6p [extracellular space] <=> gam6p [periplasm] | several | - | - | -
ijo1366_T_ECOLI_1792_GAM6Pt6_2pp | 2 Phosphate [cytosol] + gam6p [periplasm] => 2 Phosphate [periplasm] + gam6p [cytosol] | several | - | - | -
ijo1366_T_ECOLI_1646_CA2t3pp | Ca2+ [cytosol] + H+ [periplasm] => ca2 [periplasm] + H+ [cytosol] | several | - | - | -
ijo1366_T_ECOLI_1738_FE3DHBZStonex | H+ [periplasm] + fe3dhbzs [extracellular space] => H+ [cytosol] + fe3dhbzs [periplasm] | several | - | - | -
ijo1366_T_ECOLI_1554_FE3DHBZSabcpp | H2O [cytosol] + ATP [cytosol] + fe3dhbzs [periplasm] => ADP [cytosol] + Phosphate [cytosol] + H+ [cytosol] + fe3dhbzs [cytosol] | several | - | - | -
ijo1366_T_ECOLI_1956_MINOHPtexi | minohp [extracellular space] => minohp [periplasm] | several | - | - | -
ijo1366_T_ECOLI_2049_TTDCEAtexi | ttdcea [extracellular space] => ttdcea [periplasm] | several | - | - | -
ijo1366_ECOLI_1538_FACOAL141t2pp_nottransport | ATP [cytosol] + CoA [cytosol] + H+ [periplasm] + ttdcea [periplasm] => PPi [cytosol] + AMP [cytosol] + H+ [cytosol] + Tetradecenoyl-CoA (n-C14:1CoA) [cytosol] | several | - | - | -
ijo1366_T_ECOLI_2024_SERtex | ser-L [extracellular space] <=> ser-L [periplasm] | several | - | - | -
ijo1366_T_ECOLI_1795_GLCtexi | glc-D [extracellular space] => glc-D [periplasm] | several | - | - | -
ijo1366_T_ECOLI_2048_TTDCAtexi | ttdca [extracellular space] => ttdca [periplasm] | several | - | - | -
ijo1366_ECOLI_1537_FACOAL140t2pp_nottransport | ATP [cytosol] + CoA [cytosol] + H+ [periplasm] + ttdca [periplasm] => PPi [cytosol] + AMP [cytosol] + H+ [cytosol] + tdcoa [cytosol] | several | - | - | -
ijo1366_T_ECOLI_1695_DCMPtex | dcmp [extracellular space] <=> dcmp [periplasm] | several | - | - | -
ijo1366_T_ECOLI_1624_PGP181abcpp | H2O [cytosol] + ATP [cytosol] + Phosphatidylglycerophosphate (dioctadec-11-enoyl, n-C18:1) [cytosol] => ADP [cytosol] + Phosphate [cytosol] + H+ [cytosol] + pgp181 [periplasm] | several | - | - | -
ijo1366_T_ECOLI_1949_MELIBtex | melib [extracellular space] <=> melib [periplasm] | several | - | - | -
ijo1366_T_ECOLI_1859_MELIBt2pp | H+ [periplasm] + melib [periplasm] => H+ [cytosol] + melib [cytosol] | several | - | - | -
ijo1366_T_ECOLI_1858_MELIBt3ipp | H+ [periplasm] + melib [cytosol] => H+ [cytosol] + melib [periplasm] | several | - | - | -
ijo1366_T_ECOLI_1607_PE160abcpp | H2O [cytosol] + ATP [cytosol] + Phosphatidylethanolamine (dihexadecanoyl, n-C16:0) [cytosol] => ADP [cytosol] + Phosphate [cytosol] + H+ [cytosol] + pe160 [periplasm] | several | - | - | -
ijo1366_T_ECOLI_1905_HDCAtexi | hdca [extracellular space] => hdca [periplasm] | several | - | - | -
ijo1366_ECOLI_1531_FACOAL160t2pp_nottransport | ATP [cytosol] + CoA [cytosol] + H+ [periplasm] + hdca [periplasm] => PPi [cytosol] + AMP [cytosol] + H+ [cytosol] + Palmitoyl-CoA [cytosol] | several | - | - | -
ijo1366_T_ECOLI_1920_ISETACtex | isetac [extracellular space] <=> isetac [periplasm] | several | - | - | -
ijo1366_T_ECOLI_1575_ISETACabcpp | H2O [cytosol] + ATP [cytosol] + isetac [periplasm] => ADP [cytosol] + Phosphate [cytosol] + H+ [cytosol] + isetac [cytosol] | several | - | - | -
ijo1366_T_ECOLI_1942_MALTTTRtexi | maltttr [extracellular space] => maltttr [periplasm] | several | - | - | -
ijo1366_T_ECOLI_1586_MALTTTRabcpp | H2O [cytosol] + ATP [cytosol] + maltttr [periplasm] => ADP [cytosol] + Phosphate [cytosol] + H+ [cytosol] + maltttr [cytosol] | several | - | - | -
T_ECOLI_1746_FEOXAMUtpp | H+ [periplasm] + feoxam-un [cytosol] => H+ [cytosol] + feoxam-un [periplasm] | several | - | - | -
T_ECOLI_1747_FEOXAMUtex | H+ [periplasm] + feoxam-un [periplasm] => H+ [cytosol] + feoxam-un [extracellular space] | several | - | - | -
Ferroxamine (minus Fe3) secretion (to extracellular) | H+ [periplasm] + feoxam-un [periplasm] => H+ [cytosol] + feoxam-un [extracellular space] | several | - | - | -
ijo1366_T_ECOLI_1995_OCTAtex | octanoate [extracellular space] <=> octa [periplasm] | several | - | - | -
ijo1366_ECOLI_1536_FACOAL80t2pp_nottransport | ATP [cytosol] + CoA [cytosol] + H+ [periplasm] + octa [periplasm] => PPi [cytosol] + AMP [cytosol] + H+ [cytosol] + occoa [cytosol] | several | - | - | -
ijo1366_T_ECOLI_1494_AMPtex | amp [extracellular space] <=> amp [periplasm] | several | - | - | -
ijo1366_T_ECOLI_1717_DURItex | duri [extracellular space] <=> duri [periplasm] | several | - | - | -
ijo1366_T_ECOLI_1718_DURIt2pp | H+ [periplasm] + duri [periplasm] => H+ [cytosol] + Deoxyuridine [cytosol] | several | - | - | -
ijo1366_T_ECOLI_2020_RIBtex | rib-D [extracellular space] <=> rib-D [periplasm] | several | - | - | -
ijo1366_T_ECOLI_1630_RIBabcpp | H2O [cytosol] + ATP [cytosol] + rib-D [periplasm] => ADP [cytosol] + Phosphate [cytosol] + H+ [cytosol] + rib-D [cytosol] | several | - | - | -
ijo1366_T_ECOLI_1370_THD2pp | NADH [cytosol] + NADP [cytosol] + 2 H+ [periplasm] => NAD [cytosol] + NADPH [cytosol] + 2 H+ [cytosol] | several | - | - | -
ijo1366_T_ECOLI_1480_BALAtex | ala-B [extracellular space] <=> ala-B [periplasm] | several | - | - | -
ijo1366_T_ECOLI_1481_BALAt2pp | H+ [periplasm] + ala-B [periplasm] => H+ [cytosol] + ala-B [cytosol] | several | - | - | -
ijo1366_T_ECOLI_2058_UDPGALtex | udpgal [extracellular space] <=> udpgal [periplasm] | several | - | - | -
ijo1366_T_ECOLI_1444_5DGLCNtex | 5dglcn [extracellular space] <=> 5dglcn [periplasm] | several | - | - | -